Salmonella_SEED_model (Waschina/gapseqEval): Glycolysis / Gluconeogenesis
Organism: an organism or community that the file does not name
23 reactions and 40 genes.
The model file names no subsystems; reactions are grouped by the subsystem or pathway that their identifiers have in BiGG, VMH, KEGG or MetaCyc, so a group may be only a fragment of its pathway.

1. ATP oxaloacetate carboxy lyase transphosphorylatingphosphoenolpyruvate forming (rxn00247_c0), EC 4.1.1.49
   ATP + Oxaloacetate -> ADP + CO2 + Phosphoenolpyruvate  (cytosol_0)
   Genes: 6666666.524383.peg.3490

2. ITP oxaloacetate carboxy lyase adding ITP phosphoenolpyruvate forming (rxn00519_c0), EC 4.1.1.32
   Oxaloacetate + ITP <-> CO2 + Phosphoenolpyruvate + IDP  (cytosol_0)
   Genes: 6666666.524383.peg.3747

3. ATP pyruvate 2 O phosphotransferase (rxn00148_c0), EC 2.7.1.40
   ATP + Pyruvate <-> ADP + Phosphoenolpyruvate + H+  (cytosol_0)
   Genes: 6666666.524383.peg.1732 or 6666666.524383.peg.1919

4. 2 phospho D glycerate hydro lyase phosphoenolpyruvate forming (rxn00459_c0), EC 4.2.1.11
   2-Phospho-D-glycerate <-> H2O + Phosphoenolpyruvate  (cytosol_0)
   Genes: 6666666.524383.peg.2864 or 6666666.524383.peg.2340

5. Salicin 6-phosphate glucohydrolase (rxn03482_c0), EC 3.2.1.86
   H2O + Salicin-6P -> beta-D-Glucose 6-phosphate + Saligenin  (cytosol_0)
   Genes: (6666666.524383.peg.2795 or 6666666.524383.peg.2989 or 6666666.524383.peg.3830) or (6666666.524383.peg.2989 or 6666666.524383.peg.2795 or 6666666.524383.peg.3830)

6. beta-D-Glucose 6-phosphate ketol-isomerase (rxn02380_c0), EC 5.3.1.9
   beta-D-Glucose 6-phosphate <-> D-fructose-6-phosphate  (cytosol_0)
   Genes: 6666666.524383.peg.4120

7. ATP beta D glucose 6 phosphotransferase (rxn01169_c0), EC 2.7.1.1, 2.7.1.2
   ATP + beta-D-Glucose <-> ADP + H+ + beta-D-Glucose 6-phosphate  (cytosol_0)
   Genes: 6666666.524383.peg.2471

8. alpha-D-Glucose 6-phosphate ketol-isomerase (rxn01977_c0), EC 5.1.3.15, 5.3.1.9
   D-glucose-6-phosphate <-> beta-D-Glucose 6-phosphate  (cytosol_0)
   Genes: 6666666.524383.peg.4120

9. GTP oxaloacetate carboxy lyase adding GTPphosphoenolpyruvate forming (rxn00305_c0), EC 4.1.1.32
   Oxaloacetate + GTP -> CO2 + GDP + Phosphoenolpyruvate  (cytosol_0)
   Genes: 6666666.524383.peg.3747

10. (S)-Lactate:NAD+ oxidoreductase (rxn00499_c0), EC 1.1.1.27
   NAD + L-Lactate <-> NADH + Pyruvate + H+  (cytosol_0)
   Genes: 6666666.524383.peg.3713 or 6666666.524383.peg.3713

11. pyruvate thiamin diphosphate acetaldehydetransferase decarboxylating (rxn00011_c0), EC 1.2.4.1, 2.2.1.6, 4.1.1.1
   Pyruvate + TPP + H+ -> CO2 + 2-Hydroxyethyl-ThPP  (cytosol_0)
   Genes: ((6666666.524383.peg.79 or 6666666.524383.peg.3780 or 6666666.524383.peg.3870 or 6666666.524383.peg.3869) and (6666666.524383.peg.80 or 6666666.524383.peg.3779 or 6666666.524383.peg.3871)) or 6666666.524383.peg.114

12. 2-(alpha-Hydroxyethyl)thiamine diphosphate:lipoamide (rxn02342_c0), EC 1.2.4.1
   Lipoamide + 2-Hydroxyethyl-ThPP <-> TPP + S-Acetyldihydrolipoamide  (cytosol_0)
   Genes: 6666666.524383.peg.114

13. acetyl-CoA:enzyme N6-(dihydrolipoyl)lysine S-acetyltransferase (rxn01871_c0), EC 2.3.1.12
   Acetyl-CoA + Dihydrolipoamide <-> CoA + S-Acetyldihydrolipoamide  (cytosol_0)
   Genes: 6666666.524383.peg.115

14. D-Glucose-1-phosphate:D-glucose-1-phosphate 6-phosphotransferase (rxn00705_c0), EC 2.7.1.41
   2 H+ + 2 Glucose-1-phosphate <-> D-Glucose + alpha-D-glucose-1,6-biphosphate  (cytosol_0)
   Genes: 6666666.524383.peg.3626

15. D glucose 1 epimerase (rxn01171_c0), EC 5.1.3.3
   D-Glucose <-> beta-D-Glucose  (cytosol_0)
   Genes: 6666666.524383.peg.768

16. Arbutin 6-phosphate glucohydrolase (rxn03481_c0), EC 3.2.1.86
   H2O + Arbutin-6P -> Quinol + beta-D-Glucose 6-phosphate  (cytosol_0)
   Genes: (6666666.524383.peg.3830 or 6666666.524383.peg.2795 or 6666666.524383.peg.2989) or (6666666.524383.peg.3830 or 6666666.524383.peg.2989 or 6666666.524383.peg.2795)

17. 2-Phospho-D-glycerate 2,3-phosphomutase (rxn01106_c0), EC 5.4.2.1, 5.4.2.11, 5.4.2.12
   2-Phospho-D-glycerate <-> 3-Phosphoglycerate  (cytosol_0)
   Genes: (6666666.524383.peg.766 or 6666666.524383.peg.4521) or 6666666.524383.peg.3720

18. ATP:3-phospho-D-glycerate 1-phosphotransferase (rxn01100_c0), EC 2.7.2.3
   ATP + 3-Phosphoglycerate <-> ADP + 1,3-Bisphospho-D-glycerate  (cytosol_0)
   Genes: 6666666.524383.peg.3014

19. D-Glyceraldehyde-3-phosphate:NAD+ oxidoreductase(phosphorylating) (rxn00781_c0), EC 1.2.1.12, 1.2.1.59
   NAD + Phosphate + Glyceraldehyde3-phosphate <-> NADH + H+ + 1,3-Bisphospho-D-glycerate  (cytosol_0)
   Genes: 6666666.524383.peg.1839 or 6666666.524383.peg.1460 or 6666666.524383.peg.1459 or 6666666.524383.peg.1458

20. D-Glyceraldehyde-3-phosphate:NADP+ oxidoreductase(phosphorylating) (rxn00782_c0), EC 1.2.1.13, 1.2.1.59
   NADPH + H+ + 1,3-Bisphospho-D-glycerate -> NADP + Phosphate + Glyceraldehyde3-phosphate  (cytosol_0)
   Genes: 6666666.524383.peg.2740

21. D glyceraldehyde 3 phosphate aldose ketose isomerase (rxn00747_c0), EC 5.3.1.1
   Glyceraldehyde3-phosphate <-> Glycerone-phosphate  (cytosol_0)
   Genes: 6666666.524383.peg.4022

22. Ethanol:NAD+ oxidoreductase (rxn00543_c0), EC 1.1.1.1, 1.1.1.71
   NAD + Ethanol <-> NADH + H+ + Acetaldehyde  (cytosol_0)
   Genes: (6666666.524383.peg.1525 or 6666666.524383.peg.4375 or 6666666.524383.peg.1268 or 6666666.524383.peg.3694 or 6666666.524383.peg.332) or (6666666.524383.peg.3694 or 6666666.524383.peg.332 or 6666666.524383.peg.1525 or 6666666.524383.peg.4375 or 6666666.524383.peg.1268)

23. alpha-D-Glucose 1-phosphate 1,6-phosphomutase (rxn00704_c0), EC 5.4.2.2, 5.4.2.5
   Glucose-1-phosphate <-> D-glucose-6-phosphate  (cytosol_0)
   Genes: 6666666.524383.peg.702 or 6666666.524383.peg.1350